5-aminoimidazole ribonucleotide biosynthesis II in an organism or community that the file does not name
Subsystem of 2775506928_genes (wtscott31/megasphaera-mjr8396c-gem), a genome-scale metabolic model of an organism or community that the file does not name. It holds 3 reactions and 3 genes.

1. 5-phosphoribosylamine:diphosphate phospho-alpha-D-ribosyltransferase (glutamate-amidating), EC 2.4.2.14
   H2O + L-Glutamine + PRPP => PPi + H+ + L-Glutamate + 5-Phosphoribosylamine  (cytosol)
   Genes: 2776383185

2. 5-Phospho-D-ribosylamine:glycine ligase (ADP-forming), EC 6.3.4.13
   ATP + Glycine + 5-Phosphoribosylamine => Phosphate + H+ + ADP + GAR  (cytosol)
   Genes: 2776383189

3. 2-(Formamido)-N1-(5-phosphoribosyl)acetamidine cyclo-ligase (ADP-forming), EC 6.3.3.1
   ATP + 5'-Phosphoribosylformylglycinamidine => Phosphate + H+ + ADP + AIR  (cytosol)
   Genes: 2776383186